AGORA 1.03 Parabacteroides johnsonii DSM 18315: Galactose metabolism
Organism: Parabacteroides johnsonii DSM 18315
5 reactions and 24 genes.

- Water + Lactose -> D-Galactose + D-glucose in the cytosol. b-galactosidase (EC 3.2.1.108, 3.2.1.23), encoded by 537006.5.peg.1137 or (537006.5.peg.1556 and 537006.5.peg.2583 and 537006.5.peg.2690) or 537006.5.peg.1576 or 537006.5.peg.1995 or 537006.5.peg.2448 or 537006.5.peg.2455 or (537006.5.peg.2526 and 537006.5.peg.2527) or 537006.5.peg.2663 or 537006.5.peg.2795 or 537006.5.peg.3413 or 537006.5.peg.345 or (537006.5.peg.3534 and 537006.5.peg.3535) or 537006.5.peg.3544 or 537006.5.peg.369 or 537006.5.peg.3874 or 537006.5.peg.403 or 537006.5.peg.478 or 537006.5.peg.995.
- ATP + D-Galactose -> ADP + (2R,3R,4S,5R,6R)-3,4,5-trihydroxy-6-(hydroxymethyl)oxan-2-yl phosphate + proton in the cytosol. Galactokinase, encoded by 537006.5.peg.991.
- (2R,3R,4S,5R,6R)-3,4,5-trihydroxy-6-(hydroxymethyl)oxan-2-yl phosphate + UDPglucose <-> D-Glucose 1-phosphate + UDP-D-galactose(2-) in the cytosol. UDPglucose-Hexose-1-Phosphate Uridylyltransferase (EC 2.7.7.12), no gene assigned.
- D-Glucose 1-phosphate + proton + UTP <-> Diphosphate + UDPglucose in the cytosol. UTP-Glucose-1-Phosphate Uridylyltransferase, no gene assigned.
- UDPglucose <-> UDP-D-galactose(2-) in the cytosol. UDPglucose 4-Epimerase (EC 5.1.3.2), encoded by 537006.5.peg.3149.

Genes: 537006.5.peg.991, 537006.5.peg.1137, 537006.5.peg.1556, 537006.5.peg.2583, 537006.5.peg.2690, 537006.5.peg.1576, 537006.5.peg.1995, 537006.5.peg.2448, 537006.5.peg.2455, 537006.5.peg.2526, 537006.5.peg.2527, 537006.5.peg.2663, 537006.5.peg.2795, 537006.5.peg.3413, 537006.5.peg.345, 537006.5.peg.3534, 537006.5.peg.3535, 537006.5.peg.3544, 537006.5.peg.369, 537006.5.peg.3874, 537006.5.peg.403, 537006.5.peg.478, 537006.5.peg.995, 537006.5.peg.3149